One subsystem of Skeletal Muscle ['T1(81439)'] (ACabbia/tissueModels-distance), a genome-scale metabolic model of an organism or community that the file does not name: 10 reactions and 12 genes.
The model file names no subsystems; reactions are grouped by the subsystem or pathway that their identifiers have in BiGG, VMH, KEGG or MetaCyc, so a group may be only a fragment of its pathway.

1. phosphoribosylaminoimidazolecarboxamide formyltransferase, EC 2.1.2.3
   10-formyltetrahydrofolate(2-) + 5-amino-1-(5-phospho-D-ribosyl)imidazole-4-carboxamide(2-) <-> 5-formamido-1-(5-phospho-D-ribosyl)imidazole-4-carboxamide(2-) + (6S)-5,6,7,8-tetrahydrofolate(2-)  (cytoplasm)
   Genes: HGNC:794

2. IMP cyclohydrolase, EC 2.1.2.3, 3.5.4.10
   H2O + IMP(2-) <-> 5-formamido-1-(5-phospho-D-ribosyl)imidazole-4-carboxamide(2-)  (cytoplasm)
   Genes: HGNC:794

3. phosphoribosylglycinamide formyltransferase, EC 2.1.2.2
   10-formyltetrahydrofolate(2-) + N(1)-(5-phospho-D-ribosyl)glycinamide(1-) <-> N(2)-formyl-N(1)-(5-phospho-D-ribosyl)glycinamide(2-) + H+ + (6S)-5,6,7,8-tetrahydrofolate(2-)  (cytoplasm)
   Genes: HGNC:4163

4. phosphoribosylformylglycinamidine synthase, EC 6.3.5.3
   ATP(4-) + N(2)-formyl-N(1)-(5-phospho-D-ribosyl)glycinamide(2-) + L-glutamine + H2O -> ADP(3-) + 2-formamido-N(1)-(5-O-phosphonato-D-ribosyl)acetamidine + L-glutamate(1-) + H+ + phosphate  (cytoplasm)
   Genes: HGNC:8863

5. phosphoribosylglycinamide synthase, EC 6.3.4.13
   ATP(4-) + glycine + 5-phospho-beta-D-ribosylaminium(1-) <-> ADP(3-) + N(1)-(5-phospho-D-ribosyl)glycinamide(1-) + H+ + phosphate  (cytoplasm)
   Genes: HGNC:4163

6. CTP synthase (glutamine), EC 6.3.4.2
   ATP(4-) + L-glutamine + H2O + UTP(4-) -> ADP(3-) + CTP(4-) + L-glutamate(1-) + 2 H+ + phosphate  (cytoplasm)
   Genes: HGNC:2519 or HGNC:2520

7. glutamine phosphoribosyldiphosphate amidotransferase, EC 2.4.2.14
   L-glutamine + H2O + 5-O-phosphonato-alpha-D-ribofuranosyl diphosphate(5-) -> L-glutamate(1-) + diphosphate(3-) + 5-phospho-beta-D-ribosylaminium(1-)  (cytoplasm)
   Genes: HGNC:9238

8. GMP reductase, EC 1.7.1.7
   GMP(2-) + 2 H+ + NADPH(4-) -> IMP(2-) + NADP(3-) + ammonium  (cytoplasm)
   Genes: HGNC:4376 or HGNC:4377 or HGNC:4377 or HGNC:4377

9. adenylosuccinate synthase, EC 6.3.4.4
   L-aspartate(1-) + GTP(4-) + IMP(2-) -> N(6)-(1,2-dicarboxylatoethyl)-AMP(4-) + GDP(3-) + 2 H+ + phosphate  (cytoplasm)
   Genes: HGNC:20093 or HGNC:292

10. IMP dehydrogenase, EC 1.1.1.205
   H2O + IMP(2-) + NAD(1-) -> H+ + NADH(2-) + 5'-xanthylate(2-)  (cytoplasm)
   Genes: HGNC:6052 or HGNC:6053

Genes: HGNC:20093, HGNC:292, HGNC:794, HGNC:2519, HGNC:2520, HGNC:4163, HGNC:9238, HGNC:4376, HGNC:4377, HGNC:6052, HGNC:6053, HGNC:8863

Subsystem: Purine and Pyrimidine Biosynthesis